Glyoxylate and dicarboxylate metabolism in Enterococcus faecium VAN 222
Subsystem of AGORA2 Enterococcus faecium VAN 222, a genome-scale metabolic model of Enterococcus faecium VAN 222, version 2.01. It holds 3 reactions and 2 genes.

1. lacaldehyde reductase (S-propane-1,2-diol forming) (LCARS), EC 1.1.1.77
   H+ + (S)-lactaldehyde + NADH <=> (S)-propane-1,2-diol + NAD+  (cytosol)
   Genes: SKS_RS04270

2. tartronate semialdehyde reductase irreversible (TRSAR)
   2-Hydroxy-3-oxopropanoate + H+ + NADH => D-glycerate + NAD+  (cytosol)
   Genes: SKS_RS12885

3. tartronate semialdehyde reductase, NADP (TRSARry), EC 1.1.1.60
   2-Hydroxy-3-oxopropanoate + H+ + NADPH <=> D-glycerate + NADP+  (cytosol)
   Genes: SKS_RS12885